Pathway: Alanine, aspartate and glutamate metabolism - Chlamydia psittaci GR9
KEGG pathway cpsg00250
Organism: Chlamydia psittaci GR9 (Prokaryotes > Bacteria > Chlamydiota > Chlamydia)
Projected from a reference pathway through KEGG orthologs, so not all of it need apply to this organism.
Class: Metabolism > Amino acid metabolism

Reactions:
  L-Glutamine => D-Glucosamine 6-phosphate. L-Glutamine + D-Fructose 6-phosphate <=> L-Glutamate + D-Glucosamine 6-phosphate (R00768, EC 2.6.1.16). Catalysed by glutamine---fructose-6-phosphate transaminase (isomerizing): glmS (B598_0838).
  L-Aspartate <=> Oxaloacetate. L-Aspartate + 2-Oxoglutarate <=> Oxaloacetate + L-Glutamate (R00355, EC 2.6.1.1). Catalysed by aspartate aminotransferase: B598_0006.
